One subsystem of 151 (SBRG/bigg_models), a genome-scale metabolic model of an organism or community that the file does not name: 26 reactions and 23 genes.

1. Phosphoribosylaminoimidazole carboxylase (mutase rxn), EC 5.4.99.18
   5-amino-1-(5-phospho-D-ribosyl)imidazole-4-carboxylate ⇌ 5-phosphoribosyl-5-carboxyaminoimidazole  (cytosol)
   Genes: ECW_m0594

2. Aspartate carbamoyltransferase, EC 2.1.3.2
   L-Aspartate + Carbamoyl phosphate → H+ + Phosphate + N-Carbamoyl-L-aspartate  (cytosol)
   Genes: (ECW_m4606 and ECW_m4607) or ECW_m4607

3. Dihydroorotase, EC 3.5.2.3
   H2O + (S)-Dihydroorotate ⇌ N-Carbamoyl-L-aspartate + H+  (cytosol)
   Genes: ECW_m1169

4. CTP synthase (glutamine), EC 6.3.4.2
   H2O + UTP + L-Glutamine + ATP → CTP + Phosphate + L-Glutamate + ADP + 2 H+  (cytosol)
   Genes: ECW_m2989

5. Dihydoorotic acid dehydrogenase (quinone8)
   Ubiquinone-8 + (S)-Dihydroorotate → Ubiquinol-8 + Orotate  (cytosol)
   Genes: ECW_m1055

6. Orotate phosphoribosyltransferase, EC 2.4.2.10
   Diphosphate + Orotidine 5'-phosphate ⇌ Orotate + 5-Phospho-alpha-D-ribose 1-diphosphate  (cytosol)
   Genes: ECW_m3918

7. Glutamine phosphoribosyldiphosphate amidotransferase, EC 2.4.2.14
   H2O + 5-Phospho-alpha-D-ribose 1-diphosphate + L-Glutamine → 5-Phospho-beta-D-ribosylamine + L-Glutamate + Diphosphate  (cytosol)
   Genes: ECW_m2501

8. Phosphoribosylglycinamide synthase, EC 6.3.4.13
   5-Phospho-beta-D-ribosylamine + Glycine + ATP ⇌ Phosphate + N1-(5-Phospho-D-ribosyl)glycinamide + ADP + H+  (cytosol)
   Genes: ECW_m4365

9. Phosphoribosylglycinamide formyltransferase, EC 2.1.2.2
   10-Formyltetrahydrofolate + N1-(5-Phospho-D-ribosyl)glycinamide ⇌ 5,6,7,8-Tetrahydrofolate + N2-Formyl-N1-(5-phospho-D-ribosyl)glycinamide + H+  (cytosol)
   Genes: ECW_m2723

10. Phosphoribosylformylglycinamidine synthase, EC 6.3.5.3
   N2-Formyl-N1-(5-phospho-D-ribosyl)glycinamide + H2O + ATP + L-Glutamine → L-Glutamate + 2-(Formamido)-N1-(5-phospho-D-ribosyl)acetamidine + ADP + H+ + Phosphate  (cytosol)
   Genes: ECW_m2785

11. Phosphoribosylaminoimidazole synthase, EC 6.3.3.1
   2-(Formamido)-N1-(5-phospho-D-ribosyl)acetamidine + ATP → Phosphate + 5-amino-1-(5-phospho-D-ribosyl)imidazole + ADP + 2 H+  (cytosol)
   Genes: ECW_m2722

12. Phosphoribosylaminoimidazole carboxylase, EC 6.3.4.18
   5-amino-1-(5-phospho-D-ribosyl)imidazole + Bicarbonate + ATP → 5-phosphoribosyl-5-carboxyaminoimidazole + Phosphate + ADP + H+  (cytosol)
   Genes: ECW_m0593

13. Phosphoribosylaminoimidazolecarboxamide formyltransferase, EC 2.1.2.3
   10-Formyltetrahydrofolate + 5-Amino-1-(5-Phospho-D-ribosyl)imidazole-4-carboxamide ⇌ 5,6,7,8-Tetrahydrofolate + 5-Formamido-1-(5-phospho-D-ribosyl)imidazole-4-carboxamide  (cytosol)
   Genes: ECW_m4366

14. IMP cyclohydrolase, EC 2.1.2.3, 3.5.4.10
   H2O + IMP ⇌ 5-Formamido-1-(5-phospho-D-ribosyl)imidazole-4-carboxamide  (cytosol)
   Genes: ECW_m4366

15. GAR transformylase-T, EC 2.1.2, 2.1.2.-
   Formate + N1-(5-Phospho-D-ribosyl)glycinamide + ATP → N2-Formyl-N1-(5-phospho-D-ribosyl)glycinamide + Phosphate + ADP + H+  (cytosol)
   Genes: ECW_m2023

16. Dihydroorotic acid (menaquinone-8)
   Menaquinone 8 + (S)-Dihydroorotate → Orotate + Menaquinol 8  (cytosol)
   Genes: ECW_m1055

17. Orotidine-5'-phosphate decarboxylase, EC 4.1.1.23
   Orotidine 5'-phosphate + H+ → UMP + CO2  (cytosol)
   Genes: ECW_m1375

18. Phosphoribosylaminoimidazolesuccinocarboxamide synthase, EC 6.3.2.6
   L-Aspartate + 5-amino-1-(5-phospho-D-ribosyl)imidazole-4-carboxylate + ATP → (S)-2-[5-Amino-1-(5-phospho-D-ribosyl)imidazole-4-carboxamido]succinate + Phosphate + ADP + H+  (cytosol)
   Genes: ECW_m2698

19. Adenylosuccinate lyase, EC 4.3.2.2
   (S)-2-[5-Amino-1-(5-phospho-D-ribosyl)imidazole-4-carboxamido]succinate ⇌ 5-Amino-1-(5-Phospho-D-ribosyl)imidazole-4-carboxamide + Fumarate  (cytosol)
   Genes: ECW_m1239

20. Adenylsuccinate lyase, EC 4.3.2.2
   N6-(1,2-Dicarboxyethyl)-AMP ⇌ AMP + Fumarate  (cytosol)
   Genes: ECW_m1239

21. Fumarate dependent DHORD, EC 1.3.98.1
   Fumarate + (S)-Dihydroorotate → Orotate + Succinate  (cytosol)

22. PRASCS
   L-Aspartate + 5-amino-1-(5-phospho-D-ribosyl)imidazole-4-carboxylate + ATP ⇌ (S)-2-[5-Amino-1-(5-phospho-D-ribosyl)imidazole-4-carboxamido]succinate + Phosphate + H+ + ADP  (cytosol)
   Genes: ECW_m2711

23. Adenylosuccinate synthase, EC 6.3.4.4
   L-Aspartate + IMP + GTP → GDP + N6-(1,2-Dicarboxyethyl)-AMP + Phosphate + 2 H+  (cytosol)
   Genes: ECW_m4539

24. GMP reductase, EC 1.7.1.7
   GMP + NADPH + 2 H+ → NADP+ + Ammonium + IMP  (cytosol)
   Genes: ECW_m0102

25. IMP dehydrogenase, EC 1.1.1.205
   NAD+ + H2O + IMP → NADH + Xanthosine 5'-phosphate + H+  (cytosol)
   Genes: ECW_m2732

26. GMP synthase, EC 6.3.5.2
   H2O + ATP + Xanthosine 5'-phosphate + L-Glutamine → AMP + Diphosphate + 2 H+ + GMP + L-Glutamate  (cytosol)
   Genes: ECW_m2731

Subsystem: Purine and Pyrimidine Biosynthesis